Path2Models BMID000000141531: Butanoate metabolism
Organism: Methylotenera sp. (strain 301)
9 reactions and 16 genes.
The model assigns no subsystems; reactions are grouped by the KEGG pathway of their KEGG reaction, so a group may be only a fragment of its pathway. Arrows are two-way because the pipeline did not curate directions.

1. Succinate-semialdehyde:NAD+ oxidoreductase (MNXR4909_i), EC 1.2.1.16, 1.2.1.24
   2 H(+) + NADH(2-) + succinate(2-) <-> 4-oxobutanoate + H2O + NAD(+)  (intracellular)
   Genes: M301_1069 or MetaCyc_GHRP_1101_MONOMER
   KEGG R00713

2. Succinate-semialdehyde:NADP+ oxidoreductase (MNXR4910_i), EC 1.2.1.16, 1.2.1.79
   2 H(+) + succinate(2-) + NADPH <-> 4-oxobutanoate + H2O + NADP(+)  (intracellular)
   Genes: M301_1069 or MetaCyc_GHRP_1101_MONOMER
   KEGG R00714

3. 4-aminobutanoate:2-oxoglutarate aminotransferase (MNXR30569_i), EC 2.6.1.19
   4-oxobutanoate + L-glutamate <-> 4-aminobutanoate + 2-oxoglutarate  (intracellular)
   Genes: M301_1071 or MetaCyc_GHRP_1103_MONOMER
   KEGG R01648

4. 4-aminobutyrate transaminase (pyruvate dependent) (MNXR22781_i), EC 2.6.1.-, 2.6.1.96
   4-oxobutanoate + L-alanine zwitterion <-> 4-aminobutanoate + pyruvate  (intracellular)
   Genes: M301_1071
   KEGG R10178

5. pyruvate:pyruvate acetaldehydetransferase (decarboxylating) (MNXR392_i), EC 2.2.1.6, 4.1.3.18
   H(+) + 2 pyruvate <-> CO(2) + 2-acetyllactate  (intracellular)
   Genes: M301_0630 or M301_0631 or MetaCyc_GHRP_650_MONOMER or MetaCyc_GHRP_651_MONOMER
   KEGG R00006, R00226

6. pyruvate:ferredoxin 2-oxidoreductase (CoA-acetylating) (MNXR56605_i), EC 1.2.7.-, 1.2.7.1
   H(+) + CO(2) + reduced ferredoxin + acetyl-CoA(4-) <-> CoA + oxidized ferredoxin + pyruvate  (intracellular)
   Genes: M301_0669 or M301_0670 or M301_0676
   KEGG R01196

7. Acetyl-CoA:formate C-acetyltransferase (MNXR4175_i), EC 1.97.1.4, 2.3.1.54
   CoA + pyruvate <-> acetyl-CoA(4-) + formate  (intracellular)
   Genes: M301_0669 or M301_0670 or M301_0676
   KEGG R00212

8. Succinate:ubiquinone oxidoreductase (MNXR35686_i), EC 1.3.5.1
   succinate(2-) + Ubiquinone <-> Ubiquinol + fumarate(2-)  (intracellular)
   Genes: M301_0694 or M301_0695 or M301_0696 or M301_0697
   KEGG R02164

9. (S)-3-Hydroxybutanoyl-CoA hydro-lyase (MNXR1863_i), EC 4.2.1.-, 4.2.1.116, 4.2.1.17, 4.2.1.55
   H2O + crotonoyl-CoA(4-) <-> (S)-3-hydroxybutanoyl-CoA(4-)  (intracellular)
   Genes: MetaCyc_GHRP_2522_MONOMER
   KEGG R03026